Pantothenate and CoA biosynthesis in Lactobacillus acidophilus La-14
Subsystem of 1314884.3 (emmamglass/ProbioticsAndWomensHealth), a genome-scale metabolic model of Lactobacillus acidophilus La-14. It holds 10 reactions and 6 genes.
The model file names no subsystems; reactions are grouped by the subsystem or pathway that their identifiers have in BiGG, VMH, KEGG or MetaCyc, so a group may be only a fragment of its pathway.
Gene identifiers with a prefix, such as lac:LBA1669, appear to be sequence matches in KEGG and can belong to other species.

reaction | equation | compartment | EC | gene rule | PMID
rxn02128_c: ATP:pantothenate 4'-phosphotransferase | Pantetheine + ATP <=> Phosphopantetheine + ADP + H+ | cytosol | 2.7.1.33, 2.7.1.34 | lac:LBA1669 | -
rxn32643_c: Pantetheine-Phosphate Adenylyltransferase | ATP + Phosphopantetheine => PPi + Dephospho-CoA | cytosol | 2.7.7.3 | lac:LBA0836 | -
rxn33067_c: Dephospho-Coa Kinase | ATP + Dephospho-CoA => ADP + CoA + H+ | cytosol | 2.7.1.24 | lac:LBA1548 | -
rxn03047_c: ATP:pantothenate 4'-phosphotransferase | N-Pantothenoylcysteine + ATP <=> (R)-4'-Phosphopantothenoyl-L-cysteine + ADP + H+ | cytosol | 2.7.1.33 | lac:LBA1669 | -
rxn02341_c: N-[(R)-4'-Phosphopantothenoyl]-L-cysteine carboxy-lyase | (R)-4'-Phosphopantothenoyl-L-cysteine + H+ => CO2 + Phosphopantetheine | cytosol | 4.1.1.36 | lad:LA14_0956 | -
rxn06023_c: CoA:apo-[acyl-carrier-protein] pantetheinephosphotransferase | apo-ACP + CoA <=> Adenosine 3-5-bisphosphate + ACP | cytosol | 2.7.8.-, 2.7.8.7 | lac:LBA0268 | -
rxn37906_c: (R)-Pantoate:NADP+ 2-oxidoreductase | Pantoate + NADP <=> 2-Dehydropantoate + NADPH + H+ | cytosol | 1.1.1.169 | sdz:Asd1617_00381 | -
R03018_c: ATP:pantothenate 4-phosphotransferase | H2O [cytosol] + ATP [cytosol] + PAN [extracellular] => ADP [cytosol] + Phosphate [cytosol] + H+ [cytosol] + PAN [cytosol] | several | - | - | -
rxn12510_c: ATP:pantothenate 4'-phosphotransferase | PAN + ATP <=> 4-phosphopantothenate + ADP + H+ | cytosol | 2.7.1.33 | lac:LBA1669 | -
rxn09177_c: (R)-4'-Phosphopantothenate:L-Cysteine Ligase | 4-phosphopantothenate + CTP + L-Cysteine => PPi + CMP + 2 H+ + (R)-4'-Phosphopantothenoyl-L-cysteine | cytosol | 6.3.2.5 | lad:LA14_0956 | -

Genes: lac:LBA1669, lac:LBA0268, sdz:Asd1617_00381, lac:LBA0836, lac:LBA1548, lad:LA14_0956